One subsystem of Lactobacillus agilis strain UMNLA2 (Tjmoutinho/Lactobacillus), a genome-scale metabolic model of Ligilactobacillus agilis: 3 reactions and 4 genes.
The model file names no subsystems; reactions are grouped by the subsystem or pathway that their identifiers have in BiGG, VMH, KEGG or MetaCyc, so a group may be only a fragment of its pathway.

1. trans-3-Chloro-2-propene-1-ol:NAD+ oxidoreductase, EC 1.1.1.1
   NAD + trans-3-Chloro-2-propene-1-ol ⇌ NADH + H+ + 3-Chloroallyl aldehyde  (cytosol)
   Genes: 1601_._15_._peg_._1253 or 1601_._15_._peg_._14 or 1601_._15_._peg_._531

2. cis-3-Chloro-2-propene-1-ol:NAD+ oxidoreductase, EC 1.1.1.1
   NAD + cis-3-Chloro-2-propene-1-ol ⇌ NADH + H+ + cis-3-Chloroallyl aldehyde  (cytosol)
   Genes: 1601_._15_._peg_._1253 or 1601_._15_._peg_._14 or 1601_._15_._peg_._531

3. dichloromethane chloride-lyase (adding H2O; chloride-hydrolysing; formaldehyde-forming), EC 4.5.1.3
   H2O + Dichloromethane ⇌ Formaldehyde + 2 H+ + 2 Cl-  (cytosol)
   Genes: 1601_._15_._peg_._1024

Subsystem: Chloroalkane and chloroalkene degradation